One subsystem of output_orthofinder_from_LF82 (PaulineGHG/aucomana), a genome-scale metabolic model of an organism or community that the file does not name: 7 reactions and 7 genes.

reaction | equation | compartment | EC | gene rule | PMID
Inosine-5'-monophosphate dehydrogenase | NAD+ + IMP + H2O <=> XMP + NADH + H+ | cytosol | - | UTI89_C2826 | -
5'-nucleotidase yfbR | XMP + H2O => xanthosine + phosphate | cytosol | - | (UTI89_C2573) or (UTI89_C5083) | -
Nonspecific ribonucleoside hydrolase rihC | xanthosine + H2O => D-ribofuranose + xanthine | cytosol | - | UTI89_C0032 | -
Xanthine dehydrogenase | xanthine + H2O + NAD+ <=> urate + NADH + H+ | cytosol | - | (UTI89_C3251) or (UTI89_C3253) or (UTI89_C3252) | -
5'-nucleotidase yfbR | IMP + H2O => inosine + phosphate | cytosol | - | (UTI89_C2573) or (UTI89_C5083) | -
Nonspecific ribonucleoside hydrolase rihC | inosine + H2O => D-ribofuranose + hypoxanthine | cytosol | - | UTI89_C0032 | -
Xanthine dehydrogenase | hypoxanthine + NAD+ + H2O => xanthine + NADH + H+ | cytosol | - | (UTI89_C3251) or (UTI89_C3253) or (UTI89_C3252) | -

Genes: UTI89_C2826, UTI89_C0032, UTI89_C2573, UTI89_C5083, UTI89_C3251, UTI89_C3253, UTI89_C3252

Subsystem: adenosine nucleotides degradation I